CoA synthesis in Enterococcus faecalis B1138
Subsystem of AGORA2 Enterococcus faecalis B1138, a genome-scale metabolic model of Enterococcus faecalis B1138, version 2.01. It holds 11 reactions and 12 genes.

1. acyl-carrier protein synthase, EC 2.7.8.7
   apoprotein + CoA => acyl carrier protein + H+ + adenosine 3,5-bismonophosphate(4-)  (cytosol)
   Genes: SO1_RS05880

2. 3-methyl-2-oxobutanoate hydroxymethyltransferase, EC 2.1.2.11
   3-methyl-2-oxobutanoate + H2O + 5,10-Methylenetetrahydrofolate => 2-Dehydropantoate + 5,6,7,8-Tetrahydrofolate  (cytosol)
   Genes: 1157379.3.1317.peg

3. 2-dehydropantoate 2-reductase, EC 1.1.1.169
   2-Dehydropantoate + H+ + NADPH => NADP+ + (R)-Pantoate  (cytosol)
   Genes: 1157379.3.1121.peg or 1157379.3.1813.peg or 1157379.3.26.peg

4. pantothenate synthase, EC 6.3.2.1
   beta-alanine + ATP + (R)-Pantoate => AMP + H+ + (R)-Pantothenate + Diphosphate  (cytosol)
   Genes: 1157379.3.1316.peg

5. Pantothenate Kinase, EC 2.7.1.33
   ATP + (R)-Pantothenate => D-4-Phosphopantothenate + ADP + H+  (cytosol)
   Genes: 1157379.3.2788_7.peg

6. Phosphopantothenate-Cysteine Ligase, EC 6.3.2.-, 6.3.2.5
   D-4-Phosphopantothenate + ATP + L-cysteine => N-((R)-4-Phosphopantothenoyl)-L-cysteine + AMP + H+ + Diphosphate  (cytosol)
   Genes: SO1_RS14175

7. Phosphopantothenoylcysteine Decarboxylase, EC 4.1.1.36
   N-((R)-4-Phosphopantothenoyl)-L-cysteine + H+ => CO2 + Pantetheine 4-phosphate  (cytosol)
   Genes: 1157379.3.1977.peg

8. Phosphopantetheine Adenylyltransferase (Ec 2.7.7.3)
   ATP + H+ + Pantetheine 4-phosphate => Dephospho-CoA + Diphosphate  (cytosol)
   Genes: 1157379.3.1819_15.peg

9. Dephospho Coenzyme A Kinase, EC 2.7.1.24
   ATP + Dephospho-CoA => ADP + CoA + H+  (cytosol)
   Genes: 1157379.3.381_12.peg

10. ATP:Pantothenate 4-Phosphotransferase, EC 2.7.1.33
   ATP + pantetheine <=> ADP + H+ + Pantetheine 4-phosphate  (cytosol)
   Genes: 1157379.3.2788_7.peg

11. (R)-4-Phosphopantothenate:L-Cysteine Ligase Ec:6.3.2.5
   D-4-Phosphopantothenate + CTP + L-cysteine => N-((R)-4-Phosphopantothenoyl)-L-cysteine + CMP + H+ + Diphosphate  (cytosol)
   Genes: 1157379.3.1976.peg

Genes: SO1_RS05880, 1157379.3.381_12.peg, 1157379.3.1121.peg, 1157379.3.1813.peg, 1157379.3.26.peg, 1157379.3.1317.peg, 1157379.3.1316.peg, 1157379.3.2788_7.peg, 1157379.3.1977.peg, SO1_RS14175, 1157379.3.1819_15.peg, 1157379.3.1976.peg